Cell Envelope Biosynthesis in Bacillus subtilis subsp. subtilis str. 168
Subsystem of coh2_transposed_filled_constrained (YahyaFarooqi/AntiGEM), a genome-scale metabolic model of Bacillus subtilis subsp. subtilis str. 168. It holds 17 reactions and 18 genes.
The model file names no subsystems; reactions are grouped by the subsystem or pathway that their identifiers have in BiGG, VMH, KEGG or MetaCyc, so a group may be only a fragment of its pathway.

reaction | equation | compartment | EC | gene rule | PMID
ALAALAr: D-alanine-D-alanine ligase (reversible) | 2 D-Alanine + ATP => ADP + D-Alanyl-D-alanine + H+ + Phosphate | cytosol | 6.3.2.4 | ddlA | -
UGMDDS: UDP-N-acetylmuramoyl-L-alanyl-D-glutamyl-meso-2,6-diaminopimeloyl-D-alanyl-D-alanine synthetase | D-Alanyl-D-alanine + ATP + UDP-N-acetylmuramoyl-L-alanyl-D-gamma-glutamyl-meso-2,6-diaminopimelate => ADP + H+ + Phosphate + UDP-N-acetylmuramoyl-L-alanyl-D-glutamyl-meso-2,6-diaminopimeloyl-D-alanyl-D-alanine | cytosol | 6.3.2.10 | murF | -
PAPPT3: Phospho-N-acetylmuramoyl-pentapeptide-transferase (meso-2,6-diaminopimelate) | Undecaprenyl phosphate + UDP-N-acetylmuramoyl-L-alanyl-D-glutamyl-meso-2,6-diaminopimeloyl-D-alanyl-D-alanine => Undecaprenyl-diphospho-N-acetylmuramoyl-L-alanyl-D-glutamyl-meso-2,6-diaminopimeloyl-D-alanyl-D-alanine + UMP | cytosol | 2.7.8.13 | mraY | -
UAGPT3: UDP-N-acetylglucosamine-N-acetylmuramyl-(pentapeptide)pyrophosphoryl-undecaprenol N-acetylglucosamine transferase | UDP-N-acetyl-D-glucosamine + Undecaprenyl-diphospho-N-acetylmuramoyl-L-alanyl-D-glutamyl-meso-2,6-diaminopimeloyl-D-alanyl-D-alanine => H+ + Undecaprenyl-diphospho-N-acetylmuramoyl-(N-acetylglucosamine)-L-ala-D-glu-meso-2,6-diaminopimeloyl-D-ala-D-ala + UDP | cytosol | 2.4.1.227 | murG | -
GALUi: UTP-glucose-1-phosphate uridylyltransferase (irreversible) | D-Glucose 1-phosphate + H+ + UTP => Diphosphate + UDPglucose | cytosol | 2.7.7.9, 2.7.7.64 | gtaB | -
GF6PTA: Glutamine-fructose-6-phosphate transaminase | D-Fructose 6-phosphate + L-Glutamine => D-Glucosamine 6-phosphate + L-Glutamate | cytosol | 2.6.1.16 | glmS | -
PGAMT: Phosphoglucosamine mutase | D-Glucosamine 6-phosphate => D-Glucosamine 1-phosphate | cytosol | 5.4.2.10 | glmM | -
G1PACT: Glucosamine-1-phosphate N-acetyltransferase | Acetyl-CoA + D-Glucosamine 1-phosphate => N-Acetyl-D-glucosamine 1-phosphate + CoA + H+ | cytosol | 2.3.1.4, 2.3.1.157 | glmU | -
UAGDP: UDP-N-acetylglucosamine diphosphorylase | N-Acetyl-D-glucosamine 1-phosphate + H+ + UTP => Diphosphate + UDP-N-acetyl-D-glucosamine | cytosol | 2.7.7.23 | glmU | -
UAG2E: UDP-N-acetylglucosamine 2-epimerase | UDP-N-acetyl-D-glucosamine => UDP-N-acetyl-D-mannosamine | cytosol | 5.1.3.14 | mnaA | -
UAGCVT: UDP-N-acetylglucosamine 1-carboxyvinyltransferase | Phosphoenolpyruvate + UDP-N-acetyl-D-glucosamine => Phosphate + UDP-N-acetyl-3-O-(1-carboxyvinyl)-D-glucosamine | cytosol | 2.5.1.7 | murAA or murAB | -
UAPGR: UDP-N-acetylenolpyruvoylglucosamine reductase | H+ + NADPH + UDP-N-acetyl-3-O-(1-carboxyvinyl)-D-glucosamine => NADP+ + UDP-N-acetylmuramate | cytosol | 1.3.1.98 | murB | -
UAMAS: UDP-N-acetylmuramoyl-L-alanine synthetase | L-Alanine + ATP + UDP-N-acetylmuramate => ADP + H+ + Phosphate + UDP-N-acetylmuramoyl-L-alanine | cytosol | 6.3.2.8 | murC | -
UAMAGS: UDP-N-acetylmuramoyl-L-alanyl-D-glutamate synthetase | ATP + D-Glutamate + UDP-N-acetylmuramoyl-L-alanine => ADP + H+ + Phosphate + UDP-N-acetylmuramoyl-L-alanyl-D-glutamate | cytosol | 6.3.2.9 | murD | -
UAAGDS: UDP-N-acetylmuramoyl-L-alanyl-D-glutamyl-meso-2,6-diaminopimelate synthetase | Meso-2,6-Diaminoheptanedioate + ATP + UDP-N-acetylmuramoyl-L-alanyl-D-glutamate => ADP + H+ + Phosphate + UDP-N-acetylmuramoyl-L-alanyl-D-gamma-glutamyl-meso-2,6-diaminopimelate | cytosol | 6.3.2.13 | murE | -
GLUR: Glutamate racemase | L-Glutamate => D-Glutamate | cytosol | 5.1.1.3 | murI or rcmE | -
UDCPDP: Undecaprenyl-diphosphatase | H2O + Undecaprenyl diphosphate => H+ + Phosphate + Undecaprenyl phosphate | cytosol | - | uppP | -